One subsystem of The Consensus Genome-Scale Metabolic Model of Yeast (KingriderHossein/auxoyeast-repro), a genome-scale metabolic model of an organism or community that the file does not name: 12 reactions and 9 genes.

- 4-(phosphonooxy)-L-threonine + H2O -> 4-hydroxy-L-threonine + phosphate in the cytoplasm. 4-hydroxy-L-threonine synthase (EC 4.2.3.1), encoded by THR4.
- oxygen + pyridoxine -> hydrogen peroxide + pyridoxal in the cytoplasm. pyridoxine oxidase (EC 1.4.3.5), encoded by PDX3.
- ammonium + 2 H2O + 0.5 oxygen + pyridoxal -> 2 hydrogen peroxide + pyridoxamine in the cytoplasm. pyridoxal oxidase (EC 1.4.3.5), encoded by PDX3.
- ATP + pyridoxamine -> ADP + H+ + pyridoxamine 5'-phosphate in the cytoplasm. pyridoxamine kinase, encoded by BUD17.
- H2O + oxygen + pyridoxamine 5'-phosphate -> ammonium + hydrogen peroxide + pyridoxal 5'-phosphate in the cytoplasm. pyridoxamine 5'-phosphate oxidase (EC 1.4.3.5), encoded by PDX3.
- glyceraldehyde 3-phosphate + L-glutamine + aldehydo-D-ribose 5-phosphate <-> H+ + 3 H2O + L-glutamate + phosphate + pyridoxal 5'-phosphate in the cytoplasm. D-ribose 5-phosphate,D-glyceraldehyde 3-phosphate pyridoxal 5-phosphate-lyase (glutamine-hydrolyzing) (EC 4.3.3.6, 3.5.1.2), encoded by SNO3 or SNO2. NOTES: added after new annotation (PR #142) | MetaNetX ID curated (PR #220)
- D-ribulose 5-phosphate + glyceraldehyde 3-phosphate + L-glutamine <-> H+ + 3 H2O + L-glutamate + phosphate + pyridoxal 5'-phosphate in the cytoplasm. D-ribulose 5-phosphate,D-glyceraldehyde 3-phosphate pyridoxal 5-phosphate-lyase (EC 4.3.3.6, 3.5.1.2), encoded by SNZ3 or SNZ2. NOTES: added after new annotation (PR #142)
- H2O + pyridoxamine 5'-phosphate -> phosphate + pyridoxamine in the cytoplasm. pyridoxamine phosphatase, no gene assigned.
- ATP + pyridoxal -> ADP + H+ + pyridoxal 5'-phosphate in the cytoplasm. pyridoxal kinase, encoded by BUD17.
- NADP(+) + pyridoxine <-> H+ + NADPH + pyridoxal in the cytoplasm. Pyridoxine:NADP+ 4-oxidoreductase (EC 1.1.1.65), encoded by YPR127W. NOTES: added after new annotation (PR #142)
- ATP + pyridoxine -> ADP + H+ + pyridoxine 5'-phosphate in the cytoplasm. pyridoxine kinase (EC 2.7.1.35), encoded by BUD16.
- oxygen + pyridoxine 5'-phosphate -> hydrogen peroxide + pyridoxal 5'-phosphate in the cytoplasm. pyridoxine 5'-phosphate oxidase (EC 1.4.3.5), encoded by PDX3. NOTES: rxnDirection curated (PR #227)

Subsystem: Vitamin b6 metabolism